A KEGG organism pathway
Organism: Acidovorax carolinensis P4 (Prokaryotes > Bacteria > Betaproteobacteria > Acidovorax)
Projected from a reference pathway through KEGG orthologs, so not all of it need apply to this organism.
Only part of this genome's gene assignments is listed here.

Reaction sequence 1:
1) Pyruvate + Thiamin diphosphate => 2-(alpha-Hydroxyethyl)thiamine diphosphate. Pyruvate + Thiamin diphosphate <=> 2-(alpha-Hydroxyethyl)thiamine diphosphate + CO2 (R00014, EC 1.2.4.1). Catalysed by pyruvate dehydrogenase E1 component: CBP36_09815.
2) 2-(alpha-Hydroxyethyl)thiamine diphosphate + Enzyme N6-(lipoyl)lysine <=> [Dihydrolipoyllysine-residue acetyltransferase] S-acetyldihydrolipoyllysine + Thiamin diphosphate (R03270, EC 1.2.4.1). Catalysed by pyruvate dehydrogenase E1 component: CBP36_09815.
3) [Dihydrolipoyllysine-residue acetyltransferase] S-acetyldihydrolipoyllysine => Acetyl-CoA + Enzyme N6-(dihydrolipoyl)lysine. Acetyl-CoA + Enzyme N6-(dihydrolipoyl)lysine <=> CoA + [Dihydrolipoyllysine-residue acetyltransferase] S-acetyldihydrolipoyllysine (R02569, EC 2.3.1.12). Catalysed by pyruvate dehydrogenase E2 component (dihydrolipoyllysine-residue acetyltransferase): CBP36_09810.
Alternative to steps 1-3: Pyruvate => Acetyl-CoA. Pyruvate + CoA + NAD+ <=> Acetyl-CoA + CO2 + NADH + H+ (R00209, EC 1.2.1.104). Catalysed by pyruvate dehydrogenase E1 component: CBP36_09815; dihydrolipoyl dehydrogenase: CBP36_08825, CBP36_09805, CBP36_10210; pyruvate dehydrogenase E2 component (dihydrolipoyllysine-residue acetyltransferase): CBP36_09810.
4) Enzyme N6-(dihydrolipoyl)lysine <=> Enzyme N6-(lipoyl)lysine. Enzyme N6-(dihydrolipoyl)lysine + NAD+ <=> Enzyme N6-(lipoyl)lysine + NADH + H+ (R07618, EC 1.8.1.4). Catalysed by dihydrolipoyl dehydrogenase: CBP36_08825, CBP36_09805, CBP36_10210.

Reaction sequence 2:
1) Glycine + Lipoylprotein <=> [Protein]-S8-aminomethyldihydrolipoyllysine + CO2 (R03425, EC 1.4.4.2). Catalysed by glycine cleavage system P protein (glycine dehydrogenase): CBP36_10610.
2) [Protein]-S8-aminomethyldihydrolipoyllysine + Tetrahydrofolate <=> Dihydrolipoylprotein + 5,10-Methylenetetrahydrofolate + Ammonia (R04125, EC 2.1.2.10). Catalysed by glycine cleavage system T protein (aminomethyltransferase): gcvT (CBP36_10600).
3) Dihydrolipoylprotein <=> Lipoylprotein. Dihydrolipoylprotein + NAD+ <=> Lipoylprotein + NADH + H+ (R03815, EC 1.8.1.4). Catalysed by dihydrolipoyl dehydrogenase: CBP36_08825, CBP36_09805, CBP36_10210.
4) From the substrate of step 2: Glycine + Tetrahydrofolate => Ammonia + 5,10-Methylenetetrahydrofolate. Glycine + Tetrahydrofolate + NAD+ <=> 5,10-Methylenetetrahydrofolate + Ammonia + CO2 + NADH + H+ (R01221, EC 1.4.1.27). Catalysed by glycine cleavage system P protein (glycine dehydrogenase): CBP36_10610; dihydrolipoyl dehydrogenase: CBP36_08825, CBP36_09805, CBP36_10210; glycine cleavage system T protein (aminomethyltransferase): gcvT; glycine cleavage system H protein: CBP36_10605.

Further reactions:
2-Oxoglutarate + Thiamin diphosphate => 3-Carboxy-1-hydroxypropyl-ThPP. 2-Oxoglutarate + Thiamin diphosphate <=> 3-Carboxy-1-hydroxypropyl-ThPP + CO2 (R00621, EC 1.2.4.2). Catalysed by 2-oxoglutarate dehydrogenase E1 component: CBP36_08815.
3-Carboxy-1-hydroxypropyl-ThPP + Enzyme N6-(lipoyl)lysine <=> [Dihydrolipoyllysine-residue succinyltransferase] S-succinyldihydrolipoyllysine + Thiamin diphosphate (R03316, EC 1.2.4.2). Catalysed by 2-oxoglutarate dehydrogenase E1 component: CBP36_08815.
[Dihydrolipoyllysine-residue succinyltransferase] S-glutaryldihydrolipoyllysine => Enzyme N6-(dihydrolipoyl)lysine + Glutaryl-CoA. Glutaryl-CoA + Enzyme N6-(dihydrolipoyl)lysine <=> CoA + [Dihydrolipoyllysine-residue succinyltransferase] S-glutaryldihydrolipoyllysine (R02571, EC 2.3.1.61). Catalysed by 2-oxoglutarate dehydrogenase E2 component (dihydrolipoamide succinyltransferase): CBP36_08820.
[Dihydrolipoyllysine-residue succinyltransferase] S-succinyldihydrolipoyllysine => Succinyl-CoA + Enzyme N6-(dihydrolipoyl)lysine. Succinyl-CoA + Enzyme N6-(dihydrolipoyl)lysine <=> CoA + [Dihydrolipoyllysine-residue succinyltransferase] S-succinyldihydrolipoyllysine (R02570, EC 2.3.1.61). Catalysed by 2-oxoglutarate dehydrogenase E2 component (dihydrolipoamide succinyltransferase): CBP36_08820.

This pathway is Lipoic acid metabolism - Acidovorax carolinensis P4.
KEGG pathway acip00785
Class: Metabolism > Metabolism of cofactors and vitamins

Modules complete in this genome:
Glycine cleavage system (M00621)
Pyruvate oxidation, pyruvate => acetyl-CoA (M00307)
